S5_Dataset_SDH_Coupling (fcentler/microbialSim): Sulfur metabolism
Organism: an organism or community that the file does not name
4 reactions and 5 genes.

1. glutathione gamma-glutamylaminopeptidase (R00508), EC 3.1.3.7
   H2O + 3'-Phosphoadenylyl sulfate <=> Orthophosphate + Adenylyl sulfate  (cytoplasm)
   Genes: Sfum_1246

2. AMP,sulfite:acceptor oxidoreductase (adenosine-5'-phosphosulfate-forming) (R08553), EC 1.8.99.2
   NADH + Adenylyl sulfate => NAD+ + AMP + H+ + Sulfite  (cytoplasm)
   Genes: Sfum_1047 and Sfum_1048

3. Hydrogen-sulfide:ferredoxin oxidoreductase (R00859), EC 1.8.7.1
   3 H2O + 6 Oxidized ferredoxin + Hydrogen sulfide <=> 7 H+ + Sulfite + 6 Reduced ferredoxin  (cytoplasm)
   Genes: Sfum_3159

4. O-Succinyl-L-homoserine succinate-lyase (adding cysteine) (R02508), EC 2.5.1.48
   L-Cysteine + O-Succinyl-L-homoserine => Succinate + H+ + Cystathionine  (cytoplasm)
   Genes: Sfum_2670

Genes: Sfum_1246, Sfum_3159, Sfum_2670, Sfum_1047, Sfum_1048